One subsystem of 87883.148 (emmamglass/ProbioticsAndWomensHealth), a genome-scale metabolic model of Burkholderia multivorans: 9 reactions and 29 genes.
The model file names no subsystems; reactions are grouped by the subsystem or pathway that their identifiers have in BiGG, VMH, KEGG or MetaCyc, so a group may be only a fragment of its pathway.
The model names genes by KEGG entries, such as pset:THL1_2258. These are probably homologs, not this organism's own genes.

- (4S,7R)-4-Isopropenyl-7-methyl-2-oxo-oxepanone + H2O → (3S)-6-Hydroxy-3-isopropenyl-heptanoate + H+ in the cytosol. 4-isopropenyl-7-methyloxepan-2-one lactonohydrolase (EC 3.1.1.83), encoded by pset:THL1_2258 or brc:BCCGELA001_30945 or lmoi:VV02_16325 or kphy:AOZ06_24390 or paut:Pdca_38290 or bmul:NP80_4819 or dsu:Dsui_1821 or bmul:NP80_2879 or lmoi:VV02_08280.
- (+)-Limonene + NADPH + O2 + H+ → Limonene oxide + H2O + NADP in the cytosol. limonene,NADPH:oxygen oxidoreductase (EC 1.14.13.107), encoded by paut:Pdca_37180 or mid:MIP_03599 or amyb:BKN51_26440 or sphd:HY78_18285.
- Limonene + NADH + O2 + H+ → (4S)-Limonene-1,2-epoxide + H2O + NAD in the cytosol. (S)-limonene,NADH:oxygen oxidoreductase (EC 1.14.13.107), encoded by paut:Pdca_37180 or mid:MIP_03599 or amyb:BKN51_26440 or sphd:HY78_18285.
- NADH + O2 + H+ + (+)-Limonene → H2O + NAD + Limonene oxide in the cytosol. Limonene 1,2-Monooxygenase (EC 1.14.13.107), encoded by paut:Pdca_37180 or mid:MIP_03599 or amyb:BKN51_26440 or sphd:HY78_18285.
- NADPH + O2 + H+ + Limonene → H2O + NADP + (4S)-Limonene-1,2-epoxide in the cytosol. (S)-limonene,NADPH:oxygen oxidoreductase (EC 1.14.13.107), encoded by paut:Pdca_37180 or mid:MIP_03599 or amyb:BKN51_26440 or sphd:HY78_18285.
- cis-2-Methyl-5-isopropylhexa-2,5-dienoyl-CoA + H2O ⇌ 3-Hydroxy-2,6-dimethyl-5-methylene-heptanoyl-CoA in the cytosol. cis-2-Methyl-5-isopropylhexa-2,5-dienoyl-CoA hydro-lyase (EC 4.2.1.17), encoded by scy:SCATT_50870 or ngv:CDO52_07320 or bmul:NP80_3029 or bmul:NP80_577 or asoc:CB4_02579.
- trans-2-Methyl-5-isopropylhexa-2,5-dienoyl-CoA + H2O ⇌ 3-Hydroxy-2,6-dimethyl-5-methylene-heptanoyl-CoA in the cytosol. trans-2-Methyl-5-isopropylhexa-2,5-dienoyl-CoA hydro-lyase (EC 4.2.1.17), encoded by scy:SCATT_50870 or ngv:CDO52_07320 or bmul:NP80_3029 or bmul:NP80_577 or asoc:CB4_02579.
- Perillyl alcohol + NAD ⇌ Perillaldehyde + NADH + H+ in the cytosol. Perillyl-alcohol:NAD+ oxidoreductase (EC 1.1.1.144), encoded by ag:AAC25032.
- Perillaldehyde + H2O + NAD ⇌ Perillic acid + NADH + 2 H+ in the cytosol. Aldehyde:NAD+ oxidoreductase (EC 1.2.1.3), encoded by bch:Bcen2424_5270 or bmul:NP80_3734 or sld:T261_0279 or bmul:NP80_2564 or bmj:BMULJ_01737 or bcai:K788_0005291 or cnc:CNE_BB1p05400 or bxe:Bxe_A0172 or bmul:NP80_5283 or bmul:NP80_5221.

Subsystem: Limonene and pinene degradation